One subsystem of Path2Models BMID000000141042, a genome-scale metabolic model of Pseudomonas fluorescens F113: 10 reactions and 25 genes.
The model assigns no subsystems; reactions are grouped by the KEGG pathway of their KEGG reaction, so a group may be only a fragment of its pathway. Arrows are two-way because the pipeline did not curate directions.

- H(+) + 3-phospho-D-glycerate + ADP ⇌ D-glycerate + ATP in the intracellular. ATP:(R)-glycerate 3-phosphotransferase (EC 2.7.1.31), encoded by PSF113_2327 or MetaCyc_GJXA_2348_MONOMER.
- H2O + D-glyceraldehyde + NAD(+) ⇌ 2 H(+) + NADH(2-) + D-glycerate in the intracellular. D-Glyceraldehyde:NAD+ oxidoreductase (EC 1.2.1.3), encoded by PSF113_0591 or PSF113_0912 or MetaCyc_GJXA_1312_MONOMER or MetaCyc_GJXA_2250_MONOMER or MetaCyc_GJXA_4701_MONOMER or MetaCyc_GJXA_4953_MONOMER.
- H2O + a triacylglycerol ⇌ H(+) + 1,2-diacyl-sn-glycerol + fatty acid anion in the intracellular. triacylglycerol acylhydrolase (EC 3.1.1.3, 3.1.1.34, 3.1.1.79), encoded by MetaCyc_GJXA_623_MONOMER.
- H(+) + a 1,2-diacylglycerol-3-phosphate + ADP ⇌ ATP + 1,2-diacyl-sn-glycerol in the intracellular. ATP:1,2-diacylglycerol 3-phosphotransferase (EC 2.7.1.107), encoded by PSF113_1199 or MetaCyc_GJXA_1216_MONOMER.
- 1,2-diacyl-sn-glycerol + phosphate ⇌ a 1,2-diacylglycerol-3-phosphate + H2O in the intracellular. 1,2-diacyl-sn-glycerol 3-phosphate phosphohydrolase (EC 3.1.3.4, 3.1.3.81), encoded by PSF113_1199.
- a 1,2-diacylglycerol-3-phosphate + CoA ⇌ 1-acyl-sn-glycerol 3-phosphate + acyl-CoA in the intracellular. acyl-CoA:1-acyl-sn-glycerol-3-phosphate 2-O-acyltransferase (EC 2.3.1.51), encoded by PSF113_0008 or PSF113_1357 or PSF113_4097 or MetaCyc_GJXA_483_MONOMER or MetaCyc_GJXA_489_MONOMER or MetaCyc_GJXA_4404_MONOMER or MetaCyc_GJXA_5244_MONOMER.
- CoA + 1-acyl-sn-glycerol 3-phosphate ⇌ acyl-CoA + sn-glycerol 3-phosphate(2-) in the intracellular. acyl-CoA:sn-glycerol-3-phosphate 1-O-acyltransferase (EC 2.3.1.15), encoded by PSF113_1116 or PSF113_4149 or PSF113_5367 or MetaCyc_GJXA_1132_MONOMER or MetaCyc_GJXA_4932_MONOMER.
- H(+) + sn-glycerol 3-phosphate(2-) + ADP ⇌ ATP + alditol in the intracellular. ATP:glycerol 3-phosphotransferase (EC 2.7.1.30), encoded by PSF113_4578 or MetaCyc_GJXA_4608_MONOMER.
- H2O + sn-glycerol 3-phosphate(2-) ⇌ alditol + phosphate in the intracellular. sn-glycerol-3-phosphate phosphohydrolase (EC 3.1.3.21), encoded by PSF113_4578.
- H2O + a monoacylglycerol ⇌ H(+) + fatty acid anion + alditol in the intracellular. 1-acylglycerol acylhydrolase (EC 3.1.1.23, 3.1.1.79), no gene assigned.

Subsystem: Glycerolipid metabolism